Glycine, serine and threonine metabolism in Sulfolobus islandicus (strain HVE10/4)
Subsystem of Path2Models BMID000000142058, a genome-scale metabolic model of Sulfolobus islandicus (strain HVE10/4). It holds 21 reactions and 26 genes.
The model assigns no subsystems; reactions are grouped by the KEGG pathway of their KEGG reaction, so a group may be only a fragment of its pathway. Arrows are two-way because the pipeline did not curate directions.

- 2-oxoglutarate + L-2,4-diazaniumylbutyrate <=> L-aspartate 4-semialdehyde + L-glutamate in the intracellular. L-2,4-diaminobutyrate:2-oxoglutarate 4-aminotransferase (EC 2.6.1.-, 2.6.1.76), encoded by SIH_RS13135 [SiH_2533]. KEGG R06977.
- H(+) + 4-phosphonato-L-aspartic acid(2-) + NADPH <=> L-aspartate 4-semialdehyde + NADP(+) + phosphate in the intracellular. L-Aspartate-4-semialdehyde:NADP+ oxidoreductase (phosphorylating) (EC 1.2.1.11), encoded by asd [SiH_1287]. KEGG R02291.
- H(+) + NADH(2-) + L-aspartate 4-semialdehyde <=> L-homoserine zwitterion + NAD(+) in the intracellular. L-Homoserine:NAD+ oxidoreductase (EC 1.1.1.3), encoded by SIH_RS07660 [SiH_1445]. KEGG R01773.
- H(+) + O-phosphonato-L-homoserine(2-) + ADP <=> ATP + L-homoserine zwitterion in the intracellular. ATP:L-homoserine O-phosphotransferase (EC 2.7.1.39), encoded by SIH_RS00825 [SiH_0170]. KEGG R01771.
- H(+) + L-aspartate 4-semialdehyde + NADPH <=> L-homoserine zwitterion + NADP(+) in the intracellular. L-homoserine:NADP+ oxidoreductase (EC 1.1.1.3), encoded by SIH_RS07660 [SiH_1445]. KEGG R01775.
- H(+) + NADH(2-) + 3-phospho-hydroxypyruvate <=> 3-phospho-D-glycerate + NAD(+) in the intracellular. 3-Phospho-D-glycerate:NAD+ 2-oxidoreductase (EC 1.1.1.95), encoded by SIH_RS06695 [SiH_1261]. KEGG R01513.
- 3-phospho-D-glycerate <=> 2-phospho-D-glycerate in the intracellular. 2-Phospho-D-glycerate 2,3-phosphomutase (EC 5.4.2.1, 5.4.2.4), encoded by SIH_RS00255 [SiH_0053] or SIH_RS08755 [SiH_1662]. KEGG R01518.
- H(+) + NADH(2-) + lipoylprotein <=> dihydrolipoylprotein + NAD(+) in the intracellular. dihydrolipoylprotein:NAD+ oxidoreductase (EC 1.8.1.4), encoded by SIH_RS03075 [SiH_0586] or SIH_RS05690 [SiH_1066] or SIH_RS13985 [SiH_2703]. KEGG R03815.
- NH4(+) + dihydrolipoylprotein + (6R)-5,10-methylenetetrahydrofolate <=> (6S)-5,6,7,8-tetrahydrofolate + S(8)-aminomethyldihydrolipoylprotein in the intracellular. S-aminomethyldihydrolipoylprotein:(6S)-tetrahydrofolate aminomethyltransferase (ammonia-forming) (EC 2.1.2.10), encoded by gcvT [SiH_1247] or glyA [SiH_1550]. KEGG R04125.
- CO(2) + S(8)-aminomethyldihydrolipoylprotein <=> glycine + lipoylprotein in the intracellular. glycine:lipoylprotein oxidoreductase (decarboxylating and acceptor-aminomethylating) (EC 1.4.4.2), encoded by gcvPA [SiH_1248] or gcvPB [SiH_1249]. KEGG R03425.
- H2O + sarcosine + dioxygen <=> hydrogen peroxide + glycine + formaldehyde in the intracellular. sarcosine:oxygen oxidoreductase (demethylating) (EC 1.5.3.1), encoded by SIH_RS09950 [SiH_1892] or SIH_RS09955 [SiH_1893]. KEGG R00610.
- H2O + Electron-transferring flavoprotein + sarcosine <=> a reduced electron-transfer flavoprotein + glycine + formaldehyde in the intracellular. sarcosine:electron-transfer flavoprotein oxidoreductase (demethylating) (EC 1.5.8.3), encoded by SIH_RS09950 [SiH_1892] or SIH_RS09955 [SiH_1893]. KEGG R00611.
- (6R)-5,10-methylenetetrahydrofolate + H2O + glycine <=> L-serine + (6S)-5,6,7,8-tetrahydrofolate in the intracellular. 5,10-Methylenetetrahydrofolate:glycine hydroxymethyltransferase (EC 2.1.2.1), encoded by glyA [SiH_1550] or gcvT [SiH_1247]. KEGG R00945.
- NH4(+) + pyruvate <=> L-serine in the intracellular. L-serine ammonia-lyase (EC 4.2.1.13, 4.3.1.15, 4.3.1.17, 4.3.1.19), encoded by ilvA [SiH_1829]. KEGG R00220.
- H2O + D-glyceraldehyde 3-phosphate + L-tryptophan zwitterion <=> L-serine + (1S,2R)-1-C-(indol-3-yl)glycerol 3-phosphate(2-) in the intracellular. L-serine hydro-lyase [adding 1-C-(indol-3-yl)glycerol 3-phosphate; L-tryptophan and glyceraldehyde-3-phosphate-forming] (EC 4.2.1.20), encoded by SIH_RS05600 [SiH_1048] or trpA [SiH_1276] or SIH_RS06770 [SiH_1277]. KEGG R02722.
- L-serine + glyoxylate <=> glycine + 3-hydroxypyruvate in the intracellular. L-Serine:glyoxylate aminotransferase (EC 2.6.1.45), encoded by glyA [SiH_1550]. KEGG R00588.
- ATP + L-aspartate(1-) <=> 4-phosphonato-L-aspartic acid(2-) + ADP in the intracellular. ATP:L-aspartate 4-phosphotransferase (EC 2.7.2.4), encoded by SIH_RS06810 [SiH_1286]. KEGG R00480.
- NH4(+) + 2-oxobutanoate <=> L-threonine zwitterion in the intracellular. L-threonine ammonia-lyase (2-oxobutanoate-forming) (EC 4.3.1.19), encoded by ilvA [SiH_1829]. KEGG R00996.
- O-phosphonato-L-homoserine(2-) + H2O <=> L-threonine zwitterion + phosphate in the intracellular. O-phospho-L-homoserine phosphate-lyase (adding water;L-threonine-forming) (EC 4.2.3.1, 4.2.99.2), encoded by thrC [SiH_1285] or SIH_RS08405 [SiH_1591]. KEGG R01466.
- NH4(+) + hydrogen peroxide + methylglyoxal <=> ammonioacetone + H2O + dioxygen in the intracellular. aminoacetone:oxygen oxidoreductase(deaminating) (EC 1.4.3.21, 1.4.3.4), encoded by SIH_RS13695 [SiH_2646]. KEGG R02529.
- homocysteine zwitterion + betaine <=> N,N-dimethylglycine zwitterion + L-methionine zwitterion in the intracellular. Trimethylaminoacetate:L-homosysteine S-methyltransferase (EC 2.1.1.5), encoded by SIH_RS08800 [SiH_1671] or SIH_RS08805 [SiH_1672]. KEGG R02821.

Genes: SIH_RS00255, SIH_RS08755, SIH_RS13135, SIH_RS06695, SIH_RS06810, SIH_RS09950, SIH_RS09955, glyA, gcvT, ilvA, thrC, SIH_RS08405, asd, SIH_RS00825, gcvPA, gcvPB, SIH_RS07660, SIH_RS13695, SIH_RS03075, SIH_RS05690, SIH_RS13985, SIH_RS05600, trpA, SIH_RS06770, SIH_RS08800, SIH_RS08805